One subsystem of AGORA2 Salmonella enterica subsp enterica serovar Enteritidis str 629164 37, a genome-scale metabolic model of Salmonella enterica subsp enterica serovar Enteritidis str 629164 37, version 2.01: 206 reactions and 102 genes.

1. Demand for ATP, Cytosolic
   ATP + H2O => ADP + H+ + phosphate  (cytosol)
   MetaNetX MNXR892

2. DNA replication
   => DNA replication  (cytosol)
   Genes: SEEE6437_RS30635 and unknown gene and SEEE6437_RS37070 and SEEE6437_RS25135 and SEEE6437_RS24990 and unknown gene and SEEE6437_RS36680 and SEEE6437_RS32035 and SEEE6437_RS25120 and SEEE6437_RS40615 and SEEE6437_RS27335 and unknown genes and SEEE6437_RS34795 and unknown gene and SEEE6437_RS36645 and unknown gene and SEEE6437_RS32780 and SEEE6437_RS25130 and SEEE6437_RS40220 and SEEE6437_RS38880 and unknown gene and SEEE6437_RS36820

3. Protein biosynthesis
   => Protein biosynthesis  (cytosol)
   Genes: SEEE6437_RS39555 and SEEE6437_RS42180 and SEEE6437_RS34720 and SEEE6437_RS28435 and SEEE6437_RS45930 and SEEE6437_RS39570 and SEEE6437_RS29950 and SEEE6437_RS39540 and SEEE6437_RS29395 and SEEE6437_RS39565 and SEEE6437_RS44795 and SEEE6437_RS27685 and SEEE6437_RS46060 and SEEE6437_RS39490 and SEEE6437_RS36815 and SEEE6437_RS42980 and unknown gene and SEEE6437_RS39545 and SEEE6437_RS39625 and SEEE6437_RS38240 and SEEE6437_RS27995 and SEEE6437_RS42185 and SEEE6437_RS26275 and SEEE6437_RS32285 and SEEE6437_RS39530 and SEEE6437_RS39575 and (SEEE6437_RS26115 or SEEE6437_RS26355) and SEEE6437_RS26280 and SEEE6437_RS39615 and SEEE6437_RS29945 and (SEEE6437_RS39600 or SEEE6437_RS31965) and SEEE6437_RS39585 and SEEE6437_RS39550 and SEEE6437_RS39610 and SEEE6437_RS45755 and SEEE6437_RS34820 and SEEE6437_RS44755 and SEEE6437_RS29940 and SEEE6437_RS39525 and SEEE6437_RS39515 and SEEE6437_RS30685 and unknown gene and SEEE6437_RS29935 and SEEE6437_RS37745 and SEEE6437_RS39495 and SEEE6437_RS35975 and SEEE6437_RS27795 and SEEE6437_RS39500 and SEEE6437_RS24495 and SEEE6437_RS32790 and SEEE6437_RS39510 and SEEE6437_RS42795 and SEEE6437_RS0122855 and SEEE6437_RS37760 and SEEE6437_RS29955 and SEEE6437_RS39590 and SEEE6437_RS34900 and SEEE6437_RS42790 and unknown gene and SEEE6437_RS26610 and SEEE6437_RS37920 and SEEE6437_RS28000 and SEEE6437_RS39560 and SEEE6437_RS38230 and SEEE6437_RS39535 and (SEEE6437_RS0123585 or SEEE6437_RS31960) and SEEE6437_RS39605 and SEEE6437_RS39520 and SEEE6437_RS39580 and unknown gene and SEEE6437_RS38225 and SEEE6437_RS24490 and SEEE6437_RS42965 and SEEE6437_RS39505 and SEEE6437_RS39660 and SEEE6437_RS24500 and SEEE6437_RS27790

4. RNA transcription
   => RNA transcription  (cytosol)
   Genes: unknown gene and SEEE6437_RS24260 and SEEE6437_RS27705 and SEEE6437_RS24485 and SEEE6437_RS42970 and SEEE6437_RS24480 and SEEE6437_RS36790 and SEEE6437_RS26815 and SEEE6437_RS25140 and unknown gene and SEEE6437_RS39620 and SEEE6437_RS36825 and unknown gene

Boundary reactions, cytosol, leaves the system: 4-Hydroxy-benzyl alcohol; 5-deoxyribose; 5-Methylthio-D-ribose; S-Adenosyl-4-methylthio-2-oxobutanoate; Hydroquinone; Sodium; Biotin; 5-Deoxyadenosine; [ThiS protein].

Boundary reactions, cytosol, both ways: 4,5-dihydroxy-2,3-pentanedione; Produced biomass; 5,6-Dimethylbenzimidazole; Sulfur; Thiocarboxy-[ThiS protein].

Boundary reactions, extracellular space, both ways: (S)-propane-1,2-diol; 1,5-Diaminopentane; 2-Dehydro-3-deoxy-D-gluconate; 2-Demethylmenaquinone 8; (3,4-dihydroxyphenyl)acetate; L-dopa; 3-Hydroxyphenylacetate; 4-Aminobutanoate; 5-Aminosalicylic Acid (Mesalamine); 5-Fluorouracil; 7-Aminoclonazepam; Acetate; N-Acetyl-5-Aminosalicylic Acid; Acetaldehyde; N-acetyl-D-glucosamine; N-Acetylisoniazid; N-acetylneuraminate; Adenine; Adenosylcobalamin; 2-Oxoglutarate; D-alanine; L-alanine; L-alanyl-L-aspartate; L-alanyl-L-glutamine; L-alanyl-L-glutamate; L-alanylglycine; L-alanyl-L-histidine; L-alanyl-L-leucine; L-alanyl-L-threonine; Allantoin; 7-Amino Nitrozepam; L-arabinose; Arbutin; L-arginine; L-aspartate; (R)-3-hydroxybutyrate; benzoate; Benzamide; calcium(2+); Cob(I)alamin; Cob(II)alamin; Cadmium; L-cysteinylglycine; Chloramphenicol; Citrate; Chloride; Carbon dioxide; Co2+; L-Carnitine; cytosine; crotonobetaine; Cu2+; L-cysteine; Clonazepam; Gemcitabine; 2,2-Difluorodeoxyuridine; Dimethyl sulfide; Dimethyl sulfoxide; Dopamine; 2-deoxy-D-ribose; Ethanolamine; Ethanol; 5-Fluorocytosine; Fe2+; Fe3+; Ferrichrome; Formate; D-Fructose; L-Fucose 1-phosphate; L-fucose; Fumarate; D-Glucose 6-phosphate; D-Galactose; D-Galactarate; D-Galactonate; galactitol; D-Galacturonate; D-Glucosamine; gamma-butyrobetaine; glycolaldehyde; D-glucose; D-gluconate; D-glucarate(2-); D-glucuronate; L-glutamine; L-glutamate; Glycine; Glycyl-L-asparagine; Glycyl-L-aspartate; glycine betaine; Glycerol; Glycerol 3-phosphate; Gly-Cys; Glycyl-L-glutamine; Glycyl-L-glutamate; Glycylleucine; Glycyl-L-methionine; Glycylphenylalanine; Glycylproline; Glycyl-L-tyrosine; proton; Water; Hydrogen sulfide; Hexadecanoate (n-C16:0); Hg2+; L-histidine; Hypoxanthine; L-Idonate; L-isoleucine; Isoniazid; potassium; D-lactate; L-lactate; L-leucine; L-lysine; L-malate; Maltose; Maltohexaose; maltotriose; D-Mannose; D-Mannose 6-phosphate; mannotriose (beta-1,4); Melibiose; methanol; D-Methionine; L-methionine; L-methionyl-L-alanine; L-methionine-R-sulfoxide; L-Methionine Sulfoxide; magnesium; Mn2+; D-Mannitol; Menaquinone 8; Sodium; Nitrosochloramphenicol; Ammonium; nickel; NMN; Nitrite; Nitrate; Nitrazepam, Benzalin, Neozepam; O2; Oxaloacetate; octadecanoate (n-C18:0); Ornithine; oxalate(2-); Lead; p-Cresol; L-phenylalanine; Protoheme.

Boundary reactions, extracellular space, both ways: hydrogenphosphate; Pimelate; (R)-Pantothenate; Propionate; Diphosphate; Phenylpropanoate; L-proline; Putrescine; Pyruvate; D-ribose; Riboflavin; L-Rhamnose; Salicin; D-glucitol; selenate; selenite; D-serine; L-serine; Siroheme; sulfate; Spermidine; Succinate; Sucrose; Thiamin; L-threonine; trimethylamine; Trimethylamine N-oxide; Trehalose; L-tryptophan; thiosulfate(2-); tetradecanoate (n-C14:0); L-tyrosine; uracil; L-valine; Xanthine; xanthosine; aldehydo-D-xylose; Zinc.

Subsystem: Exchange/demand reaction